AGORA 1.03 Prevotella veroralis DSM 19559: genome-scale metabolic model of Prevotella veroralis DSM 19559
AGORA reconstructs the metabolism of human gut microbes semi-automatically (Magnusdottir et al. 2017, PMID 27893703).

The model has 1006 reactions, 927 metabolites and 510 genes. Metabolites by compartment: cytosol 819, extracellular space 108.

Subsystems (reactions, genes):
- Fatty acid synthesis: 123, 9
- Exchange/demand reaction: 116, 110
- Transport, extracellular: 107, 19
- Glycerophospholipid metabolism: 88, 10
- Nucleotide interconversion: 68, 29
- Cell wall biosynthesis: 32, 16
- Lipopolysaccharide biosynthesis: 30, 12
- Folate metabolism: 28, 19
- Glycolysis/gluconeogenesis: 25, 26
- Peptide metabolism: 18, 4
- Ubiquinone and other terpenoid-quinone biosynthesis: 18, 11
- Starch and sucrose metabolism: 17, 7
- NAD metabolism: 15, 14
- Arginine and proline metabolism: 14, 11
- Vitamin B2 metabolism: 14, 16
- Pyrimidine synthesis: 14, 16
- Citric acid cycle: 14, 18
- Methionine and cysteine metabolism: 13, 9
- Aminosugar metabolism: 12, 16
- Purine synthesis: 12, 10
- Glycine, serine, alanine, and threonine metabolism: 12, 15
- Pyrimidine catabolism: 12, 10
- Terpenoid backbone biosynthesis: 11, 8
- CoA synthesis: 10, 9
- Purine catabolism: 10, 10
- Pyruvate metabolism: 10, 10
- Pentose phosphate pathway: 10, 11
- Vitamin B12 metabolism: 9, 3
- Vitamin B6 metabolism: 9, 8
- Reactions with no subsystem: 9, 22
- Phenylalanine metabolism: 9, 11
- Valine, leucine, and isoleucine metabolism: 9, 2
- Propanoate metabolism: 8, 10
- Fructose and mannose metabolism: 8, 11
- Pentose and glucuronate interconversions: 7, 8
- Alanine and aspartate metabolism: 7, 7
- Thiamine metabolism: 7, 7
- Lysine metabolism: 6, 2
- Galactose metabolism: 6, 6
- Glutamate metabolism: 6, 7
- Plant polysaccharide degradation: 5, 3
- Nucleotide salvage pathway: 4, 3
- Fatty acid oxidation: 3, 4
- Glutathione metabolism: 3, 5
- Tryptophan metabolism: 3, 2
- Urea cycle: 3, 2
- Aminobenzoate degradation: 2, 2
- beta-Alanine metabolism: 2, 2
- Butanoate metabolism: 2, 2
- Cholesterol metabolism: 2, 2
- Nucleotide sugar metabolism: 2, 3
- Glyoxylate and dicarboxylate metabolism: 2, 4
- Miscellaneous: 2, 0
- Nitrogen metabolism: 2, 5
- Others: 2, 2
- Biotin metabolism: 1, 1
- Heme synthesis: 1, 1
- Histidine metabolism: 1, 1
- Ascorbate and aldarate metabolism: 1, 2
- tRNA Charging: 1, 1
- Tetrahydrobiopterin metabolism: 1, 1
- Squalene and cholesterol synthesis: 1, 2
- Inositol phosphate metabolism: 1, 1
- O-Glycan degradation: 1, 1
- Oxidative phosphorylation: 1, 0
- ROS detoxification: 1, 2
- Sulfur metabolism: 1, 1
- Tyrosine metabolism: 1, 3
- Unassigned: 1, 1

Biomass reaction biomass285: 0.0030965 10-Formyltetrahydrofolate + 0.0030965 2-Demethylmenaquinone 8 + 0.0030965 5-Methyltetrahydrofolate + 0.0030965 acyl carrier protein + 0.025011 Peptidoglycan polymer (n subunits) + 0.0030965 Adenosylcobalamin + 0.42793 L-alanine + 0.0030965 S-Adenosyl-L-methionine + 0.2467 L-argininium(1+) + 0.20083 L-asparagine + 0.20083 L-aspartate(1-) + 40.1102 ATP + 0.0030965 calcium(2+) + 0.0030965 Chloride + 0.010648 cardiolipin (tetraoctadecanoyl, n-C18:0) + 0.010648 cardiolipin (14-methyl-hexadecanoyl, anteiso-C17) + 0.010648 cardiolipin (15-methyl-hexadecanoyl, iso-C17) + 0.0030965 Coenzyme A + 0.0030965 Co2+ + 0.025011 core oligosaccharide lipid A + 0.084104 CTP + 0.0030965 Cu2+ + 0.076146 L-cysteine + 0.01865 dATP + 0.013394 dCTP + 0.013394 dGTP + DNA replication + 0.01865 dTTP + 0.0030965 Flavin adenine dinucleotide oxidized + 0.0030965 Fe2+ + 0.0030965 Fe3+ + 0.21909 L-glutamine + 0.21909 L-glutamate(1-) + 0.50987 Glycine + 0.0030965 Reduced glutathione + 0.13541 GTP + 35.5403 Water + 0.079264 L-histidine + 0.2418 L-isoleucine + 0.0030965 potassium + 0.37539 L-leucine + 0.28544 L-lysinium(1+) + 0.1278 L-methionine + 0.0030965 magnesium + 0.0030965 Mn2+ + 0.0030965 Menaquinone 8 + 0.0030965 Nicotinamide adenine dinucleotide + 0.0030965 Nicotinamide adenine dinucleotide phosphate + 0.010648 phosphatidylethanolamine (dioctadecanoyl, n-C18:0) + 0.010648 Phosphatidylethanolamine (14-methyl-hexadecanoyl, anteiso-C17) + 0.010648 Phosphatidylethanolamine (15-methyl-hexadecanoyl, iso-C17) + 0.010648 Phosphatidylglycerol (dioctadecanoyl, n-C18:0) + 0.010648 Phosphatidylglycerol (14-methyl-hexadecanoyl, anteiso-C17) + 0.010648 Phosphatidylglycerol (15-methyl-hexadecanoyl, iso-C17) + 0.15452 L-phenylalanine + 0.0030965 Protoheme + 0.18435 L-proline + Protein biosynthesis + 0.0030965 Putrescine + 0.0030965 Pyridoxal 5-phosphate + 0.0030965 Ubiquinone-8 + 0.0030965 Riboflavin + RNA transcription + 0.17946 L-serine + 0.0030965 Siroheme + 0.0030965 sulfate + 0.0030965 Spermidine + 0.0030965 5,6,7,8-Tetrahydrofolate + 0.0030965 Thiamine diphosphate + 0.21107 L-threonine + 0.047202 L-tryptophan + 0.12068 L-tyrosine + 0.025011 Undecaprenyl diphosphate + 0.090832 UTP + 0.35223 L-valine + 0.0030965 Zinc => 0.025011 Peptidoglycan polymer (n-1 subunits) + 40 ADP + 0.0030965 apoprotein + Produced biomass + 0.0030965 Cobinamide + 0.0030965 5,6-Dimethylbenzimidazole + 40 proton + 39.9969 hydrogenphosphate + 0.48461 Diphosphate